Purine metabolism in Staphylococcus aureus subsp. aureus (strain ED133)
Subsystem of Path2Models BMID000000142502, a genome-scale metabolic model of Staphylococcus aureus subsp. aureus (strain ED133). It holds 74 reactions and 55 genes.
The model assigns no subsystems; reactions are grouped by the KEGG pathway of their KEGG reaction, so a group may be only a fragment of its pathway. Arrows are two-way because the pipeline did not curate directions.

- pyruvate + ATP ⇌ H(+) + ADP + phosphoenolpyruvate in the intracellular. ATP:pyruvate 2-O-phosphotransferase (EC 2.7.1.40), encoded by SAOV_1685 or SAOV_1475.
- H(+) + pyruvate + GTP ⇌ H(+) + GDP(2-) + phosphoenolpyruvate in the intracellular. GTP:pyruvate 2-O-phosphotransferase (EC 2.7.1.40), encoded by SAOV_1685 or SAOV_1475.
- thioredoxin + GDP(2-) ⇌ thioredoxin disulfide + H2O + dGDP in the intracellular. 2'-Deoxyguanosine 5'-diphosphate:oxidized-thioredoxin 2'-oxidoreductase (EC 1.17.4.1), encoded by SAOV_0767 or SAOV_0768.
- dGDP + ADP ⇌ ATP + dGMP(2-) in the intracellular. ATP:dGMP phosphotransferase (EC 2.7.4.12, 2.7.4.8), encoded by SAOV_1212.
- H(+) + dGMP(2-) + ADP ⇌ ATP + 2'-deoxyguanosine in the intracellular. ATP:deoxyguanosine 5'-phosphotransferase (EC 2.7.1.113, 2.7.1.74), encoded by SAOV_0592c or SAOV_0591c.
- guanine + 2-deoxy-alpha-D-ribose 1-phosphate(2-) ⇌ 2'-deoxyguanosine + phosphate in the intracellular. Deoxyguanosine:orthophosphate ribosyltransferase (EC 2.4.2.1, 2.4.2.4), encoded by SAOV_0083 or SAOV_2178.
- H2O + dGMP(2-) ⇌ 2'-deoxyguanosine + phosphate in the intracellular. 2'-Deoxyguanosine 5'-monophosphate phosphohydrolase (EC 3.1.3.2, 3.1.3.31, 3.1.3.5, 3.1.3.6, 3.6.1.11), encoded by SAOV_0591c.
- H2O + dGTP(3-) ⇌ H(+) + diphosphate(3-) + dGMP(2-) in the intracellular. 2'-Deoxyguanosine 5'-triphosphate diphosphohydrolase (EC 3.5.4.25, 3.6.1.-, 3.6.1.19, 3.6.1.23, 3.6.1.55, 3.6.1.56), encoded by SAOV_1148.
- H2O + L-glutamine zwitterion + 5-phosphoribosyl diphosphate ⇌ diphosphate(3-) + 5-phosphonato-D-ribosylaminium(1-) + L-glutamate in the intracellular. 5-phosphoribosylamine:diphosphate phospho-alpha-D-ribosyltransferase (glutamate-amidating) (EC 2.4.2.14), encoded by SAOV_1015.
- H2O + 5'-xanthylate(2-) + ATP + L-glutamine zwitterion ⇌ 2 H(+) + diphosphate(3-) + GMP(3-) + AMP + L-glutamate in the intracellular. Xanthosine-5'-phosphate:L-glutamine amido-ligase (AMP-forming) (EC 6.3.4.1, 6.3.5.2), encoded by SAOV_0413.
- H2O + ATP + L-glutamine zwitterion + N(2)-formyl-N(1)-(5-phospho-D-ribosyl)glycinamide(2-) ⇌ H(+) + 2-(Formamido)-N1-(5-prime-phosphoribosyl)acetamidine + ADP + L-glutamate + phosphate in the intracellular. 5'-Phosphoribosylformylglycinamide:L-glutamine amido-ligase (ADP-forming) (EC 6.3.5.3), encoded by SAOV_1013 or SAOV_1014.
- H(+) + ATP + 2-(Formamido)-N1-(5-prime-phosphoribosyl)acetamidine ⇌ H(+) + 5-amino-1-(5-phosphonato-D-ribosyl)imidazol-3-ium + ADP + phosphate in the intracellular. 2-(Formamido)-N1-(5-phosphoribosyl)acetamidine cyclo-ligase (ADP-forming) (EC 6.3.3.1), encoded by SAOV_1016.
- 2 H(+) + GMP(3-) + NADPH ⇌ IMP(2-) + NH4(+) + NADP(+) in the intracellular. inosine-5'-phosphate:NADP+ oxidoreductase (aminating) (EC 1.6.6.8, 1.7.1.7), encoded by SAOV_1350.
- H(+) + IMP(2-) + L-aspartate(1-) + GTP ⇌ 2 H(+) + GDP(2-) + N(6)-(1,2-dicarboxylatoethyl)-AMP(4-) + phosphate in the intracellular. IMP:L-aspartate ligase (GDP-forming) (EC 6.3.4.4), encoded by SAOV_0017.
- AMP + fumarate(2-) ⇌ N(6)-(1,2-dicarboxylatoethyl)-AMP(4-) in the intracellular. N6-(1,2-dicarboxyethyl)AMP AMP-lyase (fumarate-forming) (EC 4.3.2.2), encoded by SAOV_2010.
- H(+) + GMP(3-) + ATP ⇌ GDP(2-) + ADP in the intracellular. ATP:GMP phosphotransferase (EC 2.7.4.8), encoded by SAOV_1212.
- A 3'-phosphopolynucleotide + phosphate ⇌ GDP(2-) + A 3'-phosphopolynucleotide in the intracellular. polyribonucleotide:phosphate guanylyltransferase (EC 2.7.7.8), encoded by SAOV_1276.
- A 3'-phosphopolynucleotide + phosphate ⇌ A 3'-phosphopolynucleotide + ADP in the intracellular. polyribonucleotide:phosphate adenylyltransferase (EC 2.7.7.8), encoded by SAOV_1276.
- ATP + A 3'-phosphopolynucleotide ⇌ diphosphate(3-) + A 3'-phosphopolynucleotide in the intracellular. ATP:polynucleotide adenylyltransferase (EC 2.7.7.19, 2.7.7.48, 2.7.7.6), encoded by SAOV_0577 or SAOV_0578 or SAOV_1213 or SAOV_2169c or SAOV_2262c.
- A 3'-phosphopolynucleotide + GTP ⇌ diphosphate(3-) + A 3'-phosphopolynucleotide in the intracellular. GTP:RNA guanylyltransferase (DNA-directed) (EC 2.7.7.48, 2.7.7.6), encoded by SAOV_0577 or SAOV_0578 or SAOV_1213 or SAOV_2169c or SAOV_2262c.
- diphosphate(3-) + DNA ⇌ dATP + DNA in the intracellular. Deoxyadenosine 5'-triphosphate:DNA deoxynucleotidyltransferase (DNA-directed) (EC 2.7.7.7), encoded by SAOV_0002 or SAOV_0496 or SAOV_0505 or SAOV_1266 or SAOV_1586 or SAOV_1678 or SAOV_1690 or SAOV_1993.
- thioredoxin + ATP ⇌ thioredoxin disulfide + H2O + dATP in the intracellular. 2'-Deoxyadenosine 5'-triphosphate:oxydized-thioredoxin 2'-oxidoreductase (EC 1.17.4.2), encoded by SAOV_2663c.
- ATP + dADP ⇌ dATP + ADP in the intracellular. ATP:dADP phosphotransferase (EC 2.7.4.6), encoded by SAOV_1475 or SAOV_1685.
- pyruvate + dATP ⇌ H(+) + dADP + phosphoenolpyruvate in the intracellular. dATP:pyruvate 2-O-phosphotransferase (EC 2.7.1.40), encoded by SAOV_1685 or SAOV_1475.
- thioredoxin + ADP ⇌ thioredoxin disulfide + H2O + dADP in the intracellular. 2'-Deoxyadenosine 5'-diphosphate:oxidized-thioredoxin 2'-oxidoreductase (EC 1.17.4.1), encoded by SAOV_0767 or SAOV_0768.
- dADP + ADP ⇌ ATP + dAMP in the intracellular. ATP:dAMP phosphotransferase (EC 2.7.4.11, 2.7.4.3), encoded by SAOV_2266c.
- H(+) + dAMP + ADP ⇌ ATP + 2'-deoxyadenosine in the intracellular. ATP:deoxyadenosine 5'-phosphotransferase (EC 2.7.1.74, 2.7.1.76), encoded by SAOV_0591c.
- adenine + 2-deoxy-alpha-D-ribose 1-phosphate(2-) ⇌ 2'-deoxyadenosine + phosphate in the intracellular. Deoxyadenosine:orthophosphate ribosyltransferase (EC 2.4.2.1, 2.4.2.4), encoded by SAOV_0083 or SAOV_2178.
- H2O + dAMP ⇌ 2'-deoxyadenosine + phosphate in the intracellular. 2'-Deoxyadenosine 5'-monophosphate phosphohydrolase (EC 3.1.3.5), encoded by SAOV_0591c.
- thioredoxin + GTP ⇌ thioredoxin disulfide + H2O + dGTP(3-) in the intracellular. 2'-Deoxyguanosine 5'-triphosphate:oxydized-thioredoxin 2'-oxidoreductase (EC 1.17.4.2), encoded by SAOV_2663c.
- H(+) + ATP + dGDP ⇌ dGTP(3-) + ADP in the intracellular. ATP:dGDP phosphotransferase (EC 2.7.4.6), encoded by SAOV_1475 or SAOV_1685.
- diphosphate(3-) + DNA ⇌ dGTP(3-) + DNA in the intracellular. Deoxyguanosine 5'-triphosphate:DNA deoxynucleotidyltransferase (DNA-directed) (EC 2.7.7.7), encoded by SAOV_0002 or SAOV_0496 or SAOV_0505 or SAOV_1266 or SAOV_1586 or SAOV_1678 or SAOV_1690 or SAOV_1993.
- pyruvate + dGTP(3-) ⇌ H(+) + dGDP + phosphoenolpyruvate in the intracellular. dGTP:pyruvate 2-O-phosphotransferase (EC 2.7.1.40), encoded by SAOV_1685 or SAOV_1475.
- adenine + 5-phosphoribosyl diphosphate ⇌ diphosphate(3-) + AMP in the intracellular. AMP:diphosphate phospho-D-ribosyltransferase (EC 2.4.2.7, 2.4.2.8), encoded by SAOV_1632.
- 2 H(+) + diphosphate(3-) + GMP(3-) + AMP ⇌ NH4(+) + 5'-xanthylate(2-) + ATP in the intracellular. Xanthosine-5'-phosphate:ammonia ligase (AMP-forming) (EC 6.3.4.1, 6.3.5.2), encoded by SAOV_0413.
- 2 H(+) + urea + H2O ⇌ CO(2) + 2 NH4(+) in the intracellular. Urea amidohydrolase (EC 3.5.1.5), encoded by SAOV_2327 or SAOV_2328 or SAOV_2329.
- 2 H(+) + carbamoyl phosphate(2-) + ADP ⇌ CO(2) + NH4(+) + ATP in the intracellular. ATP:carbamate phosphotransferase (EC 2.7.2.2), encoded by SAOV_1168 or SAOV_2681c.
- H(+) + NADH(2-) + 5'-xanthylate(2-) ⇌ IMP(2-) + H2O + NAD(+) in the intracellular. IMP:NAD+ oxidoreductase (EC 1.1.1.205), encoded by SAOV_0412.
- hypoxanthine + 5-phosphoribosyl diphosphate ⇌ diphosphate(3-) + IMP(2-) in the intracellular. IMP:diphosphate phospho-D-ribosyltransferase (EC 2.4.2.8), encoded by SAOV_0532.
- H2O + ITP(3-) ⇌ H(+) + diphosphate(3-) + IMP(2-) in the intracellular. Inosine 5'-triphosphate pyrophosphohydrolase (EC 3.6.1.-, 3.6.1.19, 3.6.1.8), encoded by SAOV_1148.
- IMP(2-) + H2O ⇌ 5-formamido-1-(5-phospho-D-ribosyl)imidazole-4-carboxamide(2-) in the intracellular. IMP 1,2-hydrolase (decyclizing) (EC 2.1.2.3, 3.5.4.10), encoded by SAOV_1018.
- 10-formyltetrahydrofolate(2-) + 5-amino-1-(5-phospho-D-ribosyl)imidazole-4-carboxamide(2-) ⇌ 5-formamido-1-(5-phospho-D-ribosyl)imidazole-4-carboxamide(2-) + (6S)-5,6,7,8-tetrahydrofolate in the intracellular. 10-Formyltetrahydrofolate:5'-phosphoribosyl-5-amino-4-imidazolecarboxamide formyltransferase (EC 2.1.2.3), encoded by SAOV_1018 or SAOV_1017 or SAOV_1718.
- ATP + 5-amino-1-(5-phospho-D-ribosyl)imidazole-4-carboxamide(2-) + formate ⇌ 5-formamido-1-(5-phospho-D-ribosyl)imidazole-4-carboxamide(2-) + ADP + phosphate in the intracellular. 5-formaminoimidazole-4-carboxamide-1-beta-D-ribofuranosyl 5'-monophosphate synthetase (EC 6.3.4.-), encoded by SAOV_1018.
- H(+) + N(2)-formyl-N(1)-(5-phospho-D-ribosyl)glycinamide(2-) + (6S)-5,6,7,8-tetrahydrofolate ⇌ 10-formyltetrahydrofolate(2-) + N(1)-(5-phospho-D-ribosyl)glycinamide(1-) in the intracellular. 10-Formyltetrahydrofolate:5'-phosphoribosylglycinamide formyltransferase (EC 2.1.2.2), encoded by SAOV_1017 or SAOV_1018 or SAOV_1718.
- H(+) + N(1)-(5-phospho-D-ribosyl)glycinamide(1-) + ADP + phosphate ⇌ glycine + ATP + 5-phosphonato-D-ribosylaminium(1-) in the intracellular. 5-Phospho-D-ribosylamine:glycine ligase (ADP-forming) (EC 6.3.4.13), encoded by SAOV_1019.
- hypoxanthine + D-ribose 5-phosphate ⇌ IMP(2-) + H2O in the intracellular. 5'-Inosinate phosphoribohydrolase (EC 3.2.2.12), encoded by SAOV_0532.
- 9H-xanthine + 5-phosphoribosyl diphosphate ⇌ diphosphate(3-) + 5'-xanthylate(2-) in the intracellular. XMP:pyrophosphate phosphoribosyltransferase (EC 2.4.2.22, 2.4.2.8), encoded by SAOV_0532 or SAOV_0410.
- guanine + 5-phosphoribosyl diphosphate ⇌ diphosphate(3-) + GMP(3-) in the intracellular. GMP:diphosphate 5-phospho-alpha-D-ribosyltransferase (EC 2.4.2.22, 2.4.2.7, 2.4.2.8), encoded by SAOV_0532 or SAOV_0410 or SAOV_1632.
- H2O + GTP ⇌ H(+) + diphosphate(3-) + GMP(3-) in the intracellular. GTP diphosphohydrolase (diphosphate-forming) (EC 3.5.4.25, 3.6.1.19, 3.6.1.55, 3.6.1.8, 3.6.1.9), encoded by SAOV_1148.
- H(+) + diphosphate(3-) + 5'-xanthylate(2-) ⇌ XTP(3-) + H2O in the intracellular. XTP pyrophosphohydrolase (EC 3.6.1.-, 3.6.1.19), encoded by SAOV_1148.
- dITP + H2O ⇌ H(+) + diphosphate(3-) + dIMP in the intracellular. 2'-Deoxyinosine-5'-triphosphate pyrophosphohydrolase (EC 3.6.1.-, 3.6.1.19), encoded by SAOV_1148.
- 5-phosphoribosyl diphosphate + 5-amino-4-imidazolecarboxyamide ⇌ diphosphate(3-) + 5-amino-1-(5-phospho-D-ribosyl)imidazole-4-carboxamide(2-) in the intracellular. 1-(5'-Phosphoribosyl)-5-amino-4-imidazolecarboxamide:pyrophosphate phosphoribosyltransferase (EC 2.4.2.7), encoded by SAOV_1632.
- (2S)-2-[5-amino-1-(5-O-phosphonato-beta-D-ribosyl)imidazole-4-carboxamido]succinate ⇌ 5-amino-1-(5-phospho-D-ribosyl)imidazole-4-carboxamide(2-) + fumarate(2-) in the intracellular. 1-(5'-Phosphoribosyl)-5-amino-4-(N-succinocarboxamide)-imidazole AMP-lyase (EC 4.3.2.2), encoded by SAOV_2010.
- H(+) + GTP + ADP ⇌ ATP + GDP(2-) in the intracellular. ATP:GDP phosphotransferase (EC 2.7.4.6, 2.7.4.8), encoded by SAOV_1475 or SAOV_1685.
- H(+) + AMP + 5-phosphoribosyl diphosphate ⇌ ATP + D-ribose 5-phosphate in the intracellular. ATP:D-ribose-5-phosphate diphosphotransferase (EC 2.7.6.1), encoded by SAOV_0522.
- alpha-D-ribose 1-phosphate(2-) ⇌ D-ribose 5-phosphate in the intracellular. D-Ribose 1,5-phosphomutase (EC 5.4.2.2, 5.4.2.7), encoded by SAOV_0086 or SAOV_2537.
- H2O + ADP-D-ribose ⇌ 2 H(+) + AMP + D-ribose 5-phosphate in the intracellular. ADP-ribose ribophosphohydrolase (EC 3.6.1.-, 3.6.1.13, 3.6.1.21, 3.6.1.53), encoded by SAOV_1501.
- ATP + ADP ⇌ ATP + ADP in the intracellular. ATP:ADP phosphatransferase (EC 2.4.2.12, 2.7.4.6, 3.6.4.10), encoded by SAOV_1475 or SAOV_1685.
- AMP + ATP ⇌ 2 ADP in the intracellular. ATP:AMP phosphotransferase (EC 2.7.4.3), encoded by SAOV_2266c.
- H(+) + ATP + IDP ⇌ ITP(3-) + ADP in the intracellular. ATP:IDP phosphotransferase (EC 2.7.4.6), encoded by SAOV_1475.
- H(+) + AMP + guanosine 3'-diphosphate 5'-triphosphate ⇌ ATP + GTP in the intracellular. ATP:GTP 3'-diphosphotransferase (EC 2.7.6.5), encoded by SAOV_0951 or SAOV_1631.
- dIDP + ATP ⇌ dITP + ADP in the intracellular. ATP:dIDP phosphotransferase (EC 2.7.4.6), encoded by SAOV_1475.
- H(+) + AMP + ADP ⇌ adenosine + ATP in the intracellular. ATP:adenosine 5'-phosphotransferase (EC 2.7.1.20, 2.7.1.74), encoded by SAOV_0591c.
- H2O + adenosine ⇌ adenine + beta-D-ribose in the intracellular. Adenosine ribohydrolase (EC 3.2.2.1, 3.2.2.7, 3.2.2.8), encoded by SAOV_2322c or SAOV_0083 or SAOV_2178.
- H2O + inosine ⇌ hypoxanthine + beta-D-ribose in the intracellular. Inosine ribohydrolase (EC 3.2.2.1, 3.2.2.2, 3.2.2.8), encoded by SAOV_2322c.
- H2O + guanosine ⇌ guanine + beta-D-ribose in the intracellular. Guanosine ribohydrolase (EC 3.2.2.1, 3.2.2.2, 3.2.2.8), encoded by SAOV_2322c.
- H2O + xanthosine ⇌ 9H-xanthine + beta-D-ribose in the intracellular. Xanthosine ribohydrolase (EC 3.2.2.1), encoded by SAOV_2322c.
- 9H-xanthine + alpha-D-ribose 1-phosphate(2-) ⇌ xanthosine + phosphate in the intracellular. Xanthosine:orthophosphate ribosyltransferase (EC 2.4.2.-, 2.4.2.1), encoded by SAOV_0083 or SAOV_2178.
- guanine + alpha-D-ribose 1-phosphate(2-) ⇌ guanosine + phosphate in the intracellular. guanosine:phosphate alpha-D-ribosyltransferase (EC 2.4.2.1, 2.4.2.15), encoded by SAOV_0083 or SAOV_2178.
- hypoxanthine + 2-deoxy-alpha-D-ribose 1-phosphate(2-) ⇌ phosphate + 2'-deoxyinosine in the intracellular. Deoxyinosine:orthophosphate ribosyltransferase (EC 2.4.2.1, 2.4.2.4), encoded by SAOV_0083 or SAOV_2178.
- hypoxanthine + alpha-D-ribose 1-phosphate(2-) ⇌ inosine + phosphate in the intracellular. inosine:phosphate alpha-D-ribosyltransferase (EC 2.4.2.1, 2.4.2.15, 2.4.2.44), encoded by SAOV_0083 or SAOV_2178.
- adenosine + phosphate ⇌ adenine + alpha-D-ribose 1-phosphate(2-) in the intracellular. Adenosine:phosphate alpha-D-ribosyltransferase (EC 2.4.2.1, 2.4.2.28), encoded by SAOV_0083 or SAOV_2178 or SAOV_2322c.
- adenosine + phosphate ⇌ AMP + H2O in the intracellular. Adenosine 5'-monophosphate phosphohydrolase (EC 3.1.3.1, 3.1.3.2, 3.1.3.31, 3.1.3.5, 3.1.3.6, 3.6.1.11, 3.6.1.5, 3.6.1.9), encoded by SAOV_0591c.
- 5-amino-1-(5-phosphonato-D-ribosyl)imidazole-4-carboxylate ⇌ 5-carboxylatoamino-1-(5-O-phosphonato-D-ribosyl)imidazole(3-) in the intracellular. 5-carboxyamino-1-(5-phospho-D-ribosyl)imidazole carboxymutase (EC 5.4.99.18), encoded by SAOV_1010.